One subsystem of Path2Models BMID000000142113, a genome-scale metabolic model of Campylobacter jejuni subsp. jejuni (strain IA3902): 14 reactions and 14 genes.
The model assigns no subsystems; reactions are grouped by the KEGG pathway of their KEGG reaction, so a group may be only a fragment of its pathway. Arrows are two-way because the pipeline did not curate directions.

- H2O + cis-aconitate(3-) <=> isocitrate(3-) in the intracellular. isocitrate hydro-lyase (cis-aconitate-forming) (EC 4.2.1.3), encoded by CJSA_0790.
- H2O + cis-aconitate(3-) <=> citrate in the intracellular. citrate hydro-lyase (cis-aconitate-forming) (EC 4.2.1.3, 4.2.1.4), encoded by CJSA_0790.
- H2O + acetyl-CoA(4-) + oxaloacetate <=> H(+) + CoA + citrate in the intracellular. acetyl-CoA:oxaloacetate C-acetyltransferase (thioester-hydrolysing) (EC 2.3.3.1, 2.3.3.3, 4.1.3.7), encoded by CJSA_1592.
- H(+) + L-glutamine zwitterion + ADP + phosphate <=> NH4(+) + ATP + L-glutamate in the intracellular. L-Glutamate:ammonia ligase (ADP-forming) (EC 6.3.1.2), encoded by CJSA_0663.
- (R)-methylmalonyl-CoA(5-) <=> (S)-methylmalonyl-CoA(5-) in the intracellular. Methylmalonyl-CoA epimerase (EC 5.1.99.1), encoded by CJSA_1239.
- H2O + 10-formyltetrahydrofolate(2-) <=> H(+) + formate + (6S)-5,6,7,8-tetrahydrofolate in the intracellular. 10-Formyltetrahydrofolate amidohydrolase (EC 3.5.1.10), encoded by CJSA_0746.
- formate + NAD(+) <=> NADH(2-) + CO(2) in the intracellular. Formate:NAD+ oxidoreductase (EC 1.2.1.2), encoded by CJSA_1431 or CJSA_1432 or CJSA_1433.
- H(+) + NADH(2-) + oxaloacetate <=> NAD(+) + (S)-malate in the intracellular. (S)-malate:NAD+ oxidoreductase (EC 1.1.1.299, 1.1.1.37, 1.1.1.38), encoded by CJSA_0499.
- H2O + glycolaldehyde + NAD(+) <=> 2 H(+) + NADH(2-) + glycolate in the intracellular. glycolaldehyde:NAD+ oxidoreductase (EC 1.2.1.21), encoded by CJSA_0461.
- H2O + 2-phosphonatoglycolate(3-) <=> glycolate + phosphate in the intracellular. 2-Phosphoglycolate phosphohydrolase (EC 3.1.3.18), encoded by CJSA_1171 or CJSA_1400.
- (6R)-5,10-methylenetetrahydrofolate + H2O + glycine <=> L-serine + (6S)-5,6,7,8-tetrahydrofolate in the intracellular. 5,10-Methylenetetrahydrofolate:glycine hydroxymethyltransferase (EC 2.1.2.1), encoded by CJSA_0375.
- L-serine + glyoxylate <=> glycine + 3-hydroxypyruvate in the intracellular. L-Serine:glyoxylate aminotransferase (EC 2.6.1.45), encoded by CJSA_0375.
- 2 H2O + dioxygen <=> 2 hydrogen peroxide in the intracellular. hydrogen-peroxide:hydrogen-peroxide oxidoreductase (EC 1.11.1.21, 1.11.1.6), encoded by CJSA_1319.
- (2S)-ethylmalonyl-CoA <=> (S)-ethylmalonyl-CoA in the intracellular. (2S)-ethylmalonyl-CoA epimerase (EC 5.1.99.1), encoded by CJSA_1239.

Genes: CJSA_0790, CJSA_1592, CJSA_0499, CJSA_0663, CJSA_0375, CJSA_1239, CJSA_0746, CJSA_1431, CJSA_1432, CJSA_1433, CJSA_0461, CJSA_1171, CJSA_1400, CJSA_1319

Subsystem: Glyoxylate and dicarboxylate metabolism